Selenocompound metabolism in Alloiococcus otitis ATCC 51267
Subsystem of 883081.3 (emmamglass/ProbioticsAndWomensHealth), a genome-scale metabolic model of Alloiococcus otitis ATCC 51267. It holds 7 reactions and 18 genes.
The model file names no subsystems; reactions are grouped by the subsystem or pathway that their identifiers have in BiGG, VMH, KEGG or MetaCyc, so a group may be only a fragment of its pathway.
Identifiers like rpe:RPE_1761 are KEGG genes, often of other species, which seem to stand in for this genome's matching genes.

- Selenate + ATP ⇌ PPi + Adenylylselenate in the cytosol. ATP:selenate adenylyltransferase (EC 2.7.7.4), encoded by rpe:RPE_1761 or bsk:BCA52141_I1379 or fer:FNB15_04195 or ksc:CD178_02331 or mpc:Mar181_1773 or ckl:CKL_1795 or ebv:F0358_16815.
- Selenite + 3 NADPH + 4 H+ ⇌ Selenide + 3 H2O + 3 NADP in the cytosol. Hydrogen selenide:NADP+ oxidoreductase (EC 1.8.1.-, 1.8.1.9), encoded by marr:BKP56_05840 or tfa:BW733_11380 or ncb:C0V82_10055.
- H2O + ATP + Selenide ⇌ Phosphate + AMP + H+ + Selenophosphate in the cytosol. Selenide,Water Dikinase (EC 2.7.9.3), encoded by dpm:FNV33_08330.
- Selenophosphate + L-Seryl-tRNA(Sec) ⇌ L-Selenocysteinyl-tRNA(Sec) + Phosphate + 2 H+ in the cytosol. Selenocysteine synthase (EC 2.9.1.1), encoded by dpm:FNV33_08310.
- Methylselenic acid + 2 NADPH + 3 H+ ⇌ Methaneselenol + 2 H2O + 2 NADP in the cytosol. methaneselenol:NADP+ oxidoreductase (EC 1.8.1.9), encoded by marr:BKP56_05840 or tfa:BW733_11380 or ncb:C0V82_10055.
- Selenocystathionine + H2O ⇌ NH3 + Pyruvate + Selenohomocysteine in the cytosol. Selenocystathionine L-homocysteine-lyase (deaminating) (EC 4.4.1.8), encoded by fno:Fnod_0217 or marr:BKP56_06665.
- 5-Methyltetrahydropteroyltri-L-glutamate + Selenohomocysteine ⇌ Tetrahydropteroyltri-L-glutamate + Selenomethionine in the cytosol. 5-methyltetrahydropteroyltri-L-glutamate:L-selenohomocysteine Se-methyltransferase (EC 2.1.1.13, 2.1.1.14), encoded by daa:AKL17_2636 or pbq:C3V37_04230 or rus:RBI_I01026 or dpm:FNV33_03765.